One subsystem of 1232428.0 (lanl/friendlyNets), a genome-scale metabolic model of Megasphaera massiliensis: 13 reactions and 10 genes.
The model file names no subsystems; reactions are grouped by the subsystem or pathway that their identifiers have in BiGG, VMH, KEGG or MetaCyc, so a group may be only a fragment of its pathway.

1. L-aspartate-4-semialdehyde hydro-lyase [adding pyruvate and cyclizing; (2S,4S)-4-hydroxy-2,3,4,5-tetrahydrodipicolinate-forming], EC 4.3.3.7
   Pyruvate + L-Aspartate4-semialdehyde <=> (2S,4S)-4-Hydroxy-2,3,4,5-tetrahydrodipicolinate + H2O + H+  (cytosol)
   Genes: UBS54466.1 or UBS52960.1

2. 2,3,4,5-tetrahydrodipicolinate:NADP+ 4-oxidoreductase
   H2O + NADP + tetrahydrodipicolinate <=> NADPH + H+ + (2S,4S)-4-Hydroxy-2,3,4,5-tetrahydrodipicolinate  (cytosol)
   Genes: UBS54468.1

3. 2,3,4,5-tetrahydrodipicolinate:NAD+ 4-oxidoreductase, EC 1.17.1.8
   H2O + NAD + tetrahydrodipicolinate <=> NADH + H+ + (2S,4S)-4-Hydroxy-2,3,4,5-tetrahydrodipicolinate  (cytosol)
   Genes: UBS54468.1

4. rxn03012, EC 3.5.99.-
   L-2-Amino-6-oxopimelate => H2O + H+ + tetrahydrodipicolinate  (cytosol)

5. 2,3,4,5-Tetrahydrodipicolinate:NADP+ oxidoreductase, EC 1.3.1.26
   NADP + tetrahydrodipicolinate <=> NADPH + H+ + Dihydrodipicolinate  (cytosol)
   Genes: UBS54468.1

6. Acetyl-CoA:L-2,3,4,5-tetrahydrodipicolinate N2-acetyltransferase, EC 2.3.1.89
   H2O + Acetyl-CoA + tetrahydrodipicolinate => CoA + L-2-Acetamido-6-oxopimelate  (cytosol)

7. Acetyl-L,L-diaminopimelate aminotransferase, EC 2.6.1.-
   L-2-Acetamido-6-oxopimelate + L-Glutamate => 2-Oxoglutarate + N-acetyl-LL-2,6-diaminopimelate  (cytosol)

8. LL-2,6-diaminoheptanedioate:2-oxoglutarate aminotransferase, EC 2.6.1.83
   2-Oxoglutarate + LL-2,6-Diaminopimelate => tetrahydrodipicolinate + H2O + L-Glutamate + H+  (cytosol)
   Genes: UBS53260.1

9. N6-Acetyl-LL-2,6-diaminoheptanedioate amidohydrolase, EC 3.5.1.47
   N-acetyl-LL-2,6-diaminopimelate + H2O <=> Acetate + LL-2,6-Diaminopimelate  (cytosol)
   Genes: UBS54501.1 or UBS53096.1

10. LL-2,6-Diaminoheptanedioate 2-epimerase, EC 5.1.1.7
   LL-2,6-Diaminopimelate <=> meso-2,6-Diaminopimelate  (cytosol)
   Genes: UBS52793.1

11. UDP-N-acetylmuramoyl-L-alanyl-D-glutamate:(L)-meso-2,6-diaminoheptanedioate gamma-ligase (ADP-forming), EC 6.3.2.13
   UDP-N-acetylmuramoyl-L-alanyl-D-glutamate + ATP + meso-2,6-Diaminopimelate => ADP + Phosphate + H+ + UDP-N-acetylmuramoyl-L-alanyl-D-gamma-glutamyl-meso-2-6-diaminopimelate  (cytosol)
   Genes: UBS54247.1

12. UDP-N-acetylmuramoyl-L-alanyl-D-glutamyl-meso-2,6-diaminoheptanedioate:D-alanyl-D-alanine ligase(ADP-forming), EC 6.3.2.10, 6.3.2.15
   ATP + Ala-Ala + UDP-N-acetylmuramoyl-L-alanyl-D-gamma-glutamyl-meso-2-6-diaminopimelate => ADP + Phosphate + H+ + UDP-N-acetylmuramoyl-L-alanyl-D-glutamyl-6-carboxy-L-lysyl-D-alanyl- D-alanine  (cytosol)
   Genes: UBS54246.1

13. meso-2,6-diaminoheptanedioate carboxy-lyase (L-lysine-forming), EC 4.1.1.20
   H+ + meso-2,6-Diaminopimelate => CO2 + L-Lysine  (cytosol)
   Genes: UBS53367.1

Subsystem: Lysine biosynthesis